AGORA2 Actinomyces sp ICM39: Pentose and glucuronate interconversions
Organism: Actinomyces sp ICM39
4 reactions and 5 genes.

1. L-arabinitol:NADP oxidoreductase, EC 1.1.1.21
   L-arabinitol + Nicotinamide adenine dinucleotide phosphate <-> L-arabinose + proton + Nicotinamide adenine dinucleotide phosphate - reduced  (cytosol)
   Genes: HMPREF1137_RS01510 or HMPREF1137_RS01420
   MetaNetX MNXR757

2. L-arabinose isomerase, EC 5.3.1.4
   L-arabinose <-> L-Ribulose  (cytosol)
   Genes: HMPREF1137_RS06625
   MetaNetX MNXR5440

3. L-ribulose-phosphate 4-epimerase, EC 5.1.3.4
   L-Ribulose 5-phosphate <-> D-xylulose 5-phosphate(2-)  (cytosol)
   Genes: HMPREF1137_RS06630
   MetaNetX MNXR4588

4. Rhamnulokinase, EC 2.7.1.5
   ATP + L-xylulose <-> ADP + proton + L-Xylulose 1-phosphate  (cytosol)
   Genes: HMPREF1137_RS06335
   MetaNetX MNXR73818